Pathway: Carbon fixation pathways in prokaryotes - Sphingobium sp. JS3065
KEGG pathway spjs00720
Organism: Sphingobium sp. JS3065 (Prokaryotes > Bacteria > Alphaproteobacteria > Sphingobium)
Genes are placed on KEGG's reference pathway by orthology. The organism may not use every step.
Only part of this genome's gene assignments is listed here.
Class: Metabolism > Energy metabolism

Carbon fixation is an important pathway for autotrophs living in various environments. Plants and cyanobacteria fix CO2 as organic compounds using solar energy mainly by the reductive pentose phosphate cycle (also called Calvin cycle, Calvin-Benson cycle, or Calvin-Benson-Bassham cycle). There are, at least, five additional carbon fixation pathways known to exist in autotrophic bacteria and archaea, which differ in reducing compounds, energy source, and oxygen sensitivity of enzymes. (i) The reductive citric acid cycle (Arnon-Buchanan cycle) is found in microaerophiles and anaerobes, such as green sulfur bacteria. In one complete turn of this cycle, four molecules of CO2 are fixed by the enzymes that are sensitive to oxygen, resulting in the production of one molecule of oxaloacetate, which is itself an intermediate of the cycle. (ii) The reductive acetyl-CoA pathway (Wood-Ljungdahl pathway) is found in strictly anaerobic bacteria and archaea (Proteobacteria, Planctomycetes, Spirochaetes, and Euryarchaeota), some of which are methane-forming. A bifunctional enzyme, carbon monoxide dehydrogenase/acetyl-CoA synthase, catalyzes the reactions from CO2 to CO and from CO2 to a methyl group, and then to generate acetyl-CoA. (iii) The 3-hydroxypropionate bicycle is found in some green non-sulphur bacteria of the family Chloroflexaceae. In one complete turn of this bicycle, three molecules of bicarbonate are converted into one molecule of pyruvate. In addition, this bicycle provides the secondary benefit of useful intermediates for biosynthesis: acetyl-CoA, glyoxylate, and succinyl-CoA. (iv) The hydroxypropionate-hydroxybutyrate cycle is found in aerobic Crenarchaeota, Acidianus, Metallosphaera, and Sulfolobales. Some of the intermediates and the carboxylation reactions are the same as in the 3-hydroxypropionate bicycle. One complete turn of this cycle generates two molecules of acetyl-CoA, one of which is reutilized in the the cycle and the other is removed for cell material biosynthesis. (v) The dicarboxylate-hydroxybutyrate cycle was named after its intermediates: succinate (a kind of dicarboxylate) and hydroxybutyrate. This cycle has been found only in Ignicoccus hospitals, a strictly anaerobic hyperthermophilic archaea. Recent genome study suggests that this cycle may exist in Desulfurococcales (to which Ignicoccus belongs) and Thermoproteales (a taxon close to the origin of archaea). The first half of the cycle, from acetyl-CoA to succinate-CoA, corresponds to the reductive citric acid cycle and the latter half of the cycle, from succinate-CoA to two molecules of acetyl-CoA, corresponds to the hydroxypropionate-hydroxybutyrate cycle.

## Reductive citrate cycle (Arnon-Buchanan cycle) (module M00173, partly present)
1) Acetyl-CoA => Pyruvate. Reaction R01196 or R10866.
2) Pyruvate => Phosphoenolpyruvate. ATP + Pyruvate + H2O <=> AMP + Phosphoenolpyruvate + Orthophosphate (R00199, EC 2.7.9.2). Catalysed by pyruvate, water dikinase: ppsA (NUH86_04570). Alternatively: ATP + Pyruvate + Orthophosphate <=> AMP + Phosphoenolpyruvate + Diphosphate (R00206, EC 2.7.9.1). Catalysed by pyruvate, orthophosphate dikinase: ppdK (NUH86_05335).
3) Phosphoenolpyruvate => Oxaloacetate. Orthophosphate + Oxaloacetate <=> H2O + Phosphoenolpyruvate + CO2 (R00345, EC 4.1.1.31). Catalysed by phosphoenolpyruvate carboxylase: ppc (NUH86_15090).
4) Oxaloacetate => (S)-Malate. (S)-Malate + NAD+ <=> Oxaloacetate + NADH + H+ (R00342, EC 1.1.1.37). Catalysed by malate dehydrogenase: mdh (NUH86_09395).
5) (S)-Malate <=> Fumarate. (S)-Malate <=> Fumarate + H2O (R01082, EC 4.2.1.2). Catalysed by fumarate hydratase, class II: fumC (NUH86_09015).
6) Fumarate <=> Succinate. Quinone + Succinate <=> Hydroquinone + Fumarate (R02164, EC 1.3.5.1). Catalysed by succinate dehydrogenase flavoprotein subunit: sdhA (NUH86_11530); succinate dehydrogenase cytochrome b subunit: sdhC (NUH86_11540); succinate dehydrogenase membrane anchor subunit: sdhD (NUH86_11535).
7) Succinate => Succinyl-CoA. ATP + Succinate + CoA <=> ADP + Orthophosphate + Succinyl-CoA (R00405, EC 6.2.1.5). Catalysed by succinyl-CoA synthetase alpha subunit: sucD (NUH86_09390); succinyl-CoA synthetase beta subunit: sucC (NUH86_00940).
8) Succinyl-CoA => 2-Oxoglutarate. Reaction R01197.
9) 2-Oxoglutarate => Isocitrate. Reaction R00267.
10) Isocitrate => cis-Aconitate. Isocitrate <=> cis-Aconitate + H2O (R01900, EC 4.2.1.3). Catalysed by aconitate hydratase A / 2-methylisocitrate dehydratase: acnA (NUH86_03315).
11) cis-Aconitate => Citrate. Citrate <=> cis-Aconitate + H2O (R01325, EC 4.2.1.3). Catalysed by aconitate hydratase A / 2-methylisocitrate dehydratase: acnA.
12) Citrate => (3S)-Citryl-CoA. Reaction R01322.
13) (3S)-Citryl-CoA => Oxaloacetate + Acetyl-CoA. Reaction R00354.

## Further reactions
* Acetyl-CoA => Malonyl-CoA. ATP + Acetyl-CoA + HCO3- <=> ADP + Orthophosphate + Malonyl-CoA (R00742, EC 6.4.1.2). Catalysed by acetyl-CoA carboxylase, biotin carboxylase subunit: accC (NUH86_12250); acetyl-CoA carboxylase carboxyl transferase subunit beta: accD (NUH86_06720); acetyl-CoA carboxylase biotin carboxyl carrier protein: accB (NUH86_12245).
* (S)-Methylmalonyl-CoA => (R)-Methylmalonyl-CoA. (R)-Methylmalonyl-CoA <=> (S)-Methylmalonyl-CoA (R02765, EC 5.1.99.1). Catalysed by methylmalonyl-CoA/ethylmalonyl-CoA epimerase: mce (NUH86_05880).
* (R)-Methylmalonyl-CoA <=> Succinyl-CoA (R00833, EC 5.4.99.2). Catalysed by methylmalonyl-CoA mutase: scpA (NUH86_05885).
* 3-Methylfumaryl-CoA => (3S)-Citramalyl-CoA. 3-Methylfumaryl-CoA + H2O <=> (3S)-Citramalyl-CoA (R09282, EC 4.2.1.153). Catalysed by 3-methylfumaryl-CoA hydratase: NUH86_18120.
* Acetoacetyl-CoA => Acetyl-CoA. 2 Acetyl-CoA <=> CoA + Acetoacetyl-CoA (R00238, EC 2.3.1.9). Catalysed by acetyl-CoA C-acetyltransferase: bktB (NUH86_04755), NUH86_05915.
* 10-Formyltetrahydrofolate => 5,10-Methenyltetrahydrofolate. 5,10-Methenyltetrahydrofolate + H2O <=> 10-Formyltetrahydrofolate + H+ (R01655, EC 3.5.4.9). Catalysed by methylenetetrahydrofolate dehydrogenase (NADP+) / methenyltetrahydrofolate cyclohydrolase: folD (NUH86_17055).
* 5,10-Methenyltetrahydrofolate => 5,10-Methylenetetrahydrofolate. 5,10-Methylenetetrahydrofolate + NADP+ <=> 5,10-Methenyltetrahydrofolate + NADPH (R01220, EC 1.5.1.5). Catalysed by methylenetetrahydrofolate dehydrogenase (NADP+) / methenyltetrahydrofolate cyclohydrolase: folD.
* 5,10-Methylenetetrahydrofolate => 5-Methyltetrahydrofolate. 5-Methyltetrahydrofolate + NAD+ <=> 5,10-Methylenetetrahydrofolate + NADH + H+ (R07168, EC 1.5.1.54). Catalysed by methylenetetrahydrofolate reductase (NADH): metF (NUH86_16970).
* Acetyl-CoA <=> Acetyl phosphate. Acetyl-CoA + Orthophosphate <=> CoA + Acetyl phosphate (R00230, EC 2.3.1.8). Catalysed by phosphate acetyltransferase: NUH86_04995.
* Acetate => Acetyl-CoA. ATP + Acetate + CoA <=> AMP + Diphosphate + Acetyl-CoA (R00235, EC 6.2.1.1). Catalysed by acetyl-CoA synthetase: acs (NUH86_15010), acs (NUH86_19230).

## Modules complete in this genome
* Phosphate acetyltransferase-acetate kinase pathway, acetyl-CoA => acetate (M00579)
